modelKMX_BGL (edkerk/pcSecYeastSpecies): Reactions with no subsystem (part 113 of 113)
Organism: an organism or community that the file does not name
17128 reactions and 738 genes.

- 171 ATP + 342 H2O + 171 GTP + 3 Val-tRNA(Val) + 2 Ile-tRNA(Ile) + 6 Leu-tRNA(Leu) + 3 Trp-tRNA(Trp) + 3 Met-tRNA(Met) + His-tRNA(His) + 2 Tyr-tRNA(Tyr) + 3 Ala-tRNA(Ala) + 4 Asn-tRNA(Asn) + 3 Gln-tRNA(Gln) + Gly-tRNA(Gly) + 7 Lys-tRNA(Lys) + 3 Phe-tRNA(Phe) + 4 Pro-tRNA(Pro) + 9 Ser-tRNA(Ser) + 5 Thr-tRNA(Thr) + 12 Asp-tRNA(Asp) + 2 s_0428 + 12 s_0748 -> 342 H+ + 171 ADP + 342 phosphate + 171 GDP + 3 tRNA(Val), cytoplasmic + 2 tRNA(Ile), cytoplasmic + 6 tRNA(Leu), cytoplasmic + 3 tRNA(Trp), cytoplasmic + 3 tRNA(Met), cytoplasmic + tRNA(His), cytoplasmic + 2 tRNA(Tyr), cytoplasmic + 3 tRNA(Ala), cytoplasmic + 4 tRNA(Asn), cytoplasmic + 3 tRNA(Gln), cytoplasmic + tRNA(Gly), cytoplasmic + 7 tRNA(Lys), cytoplasmic + 3 tRNA(Phe), cytoplasmic + 4 tRNA(Pro), cytoplasmic + 9 tRNA(Ser), cytoplasmic + 5 tRNA(Thr), cytoplasmic + 12 tRNA(Asp), cytoplasmic + 2 s_1583 + 12 s_1591 + KLMA 80402 peptide in the cytoplasm. r_KLMA_80402_peptide_translation, no gene assigned.
- 513 ATP + 1026 H2O + 513 GTP + 18 Val-tRNA(Val) + 13 Ile-tRNA(Ile) + 23 Leu-tRNA(Leu) + 2 Trp-tRNA(Trp) + 4 Met-tRNA(Met) + Cys-tRNA(Cys) + 2 His-tRNA(His) + 8 Tyr-tRNA(Tyr) + 35 Ala-tRNA(Ala) + 11 Asn-tRNA(Asn) + 10 Gln-tRNA(Gln) + 11 Gly-tRNA(Gly) + 37 Lys-tRNA(Lys) + 4 Phe-tRNA(Phe) + 15 Pro-tRNA(Pro) + 14 Ser-tRNA(Ser) + 13 Thr-tRNA(Thr) + 4 Asp-tRNA(Asp) + 12 s_0428 + 19 s_0748 -> 1026 H+ + 513 ADP + 1026 phosphate + 513 GDP + 18 tRNA(Val), cytoplasmic + 13 tRNA(Ile), cytoplasmic + 23 tRNA(Leu), cytoplasmic + 2 tRNA(Trp), cytoplasmic + 4 tRNA(Met), cytoplasmic + tRNA(Cys), cytoplasmic + 2 tRNA(His), cytoplasmic + 8 tRNA(Tyr), cytoplasmic + 35 tRNA(Ala), cytoplasmic + 11 tRNA(Asn), cytoplasmic + 10 tRNA(Gln), cytoplasmic + 11 tRNA(Gly), cytoplasmic + 37 tRNA(Lys), cytoplasmic + 4 tRNA(Phe), cytoplasmic + 15 tRNA(Pro), cytoplasmic + 14 tRNA(Ser), cytoplasmic + 13 tRNA(Thr), cytoplasmic + 4 tRNA(Asp), cytoplasmic + 12 s_1583 + 19 s_1591 + KLMA 80413 peptide in the cytoplasm. r_KLMA_80413_peptide_translation, no gene assigned.
- BGL_peptide -> BGL_translocate_1 in the cytoplasm. BGL signal peptide recognition, no gene assigned.
- BGL_translocate_1 -> BGL_translocate_2 in the cytoplasm. BGL signal peptide recognition, no gene assigned.
- 2 H2O + 2 GTP + BGL_translocate_2 -> H+ + 2 phosphate + 2 GDP + BGL_translocate_3 in the cytoplasm. Biding of BGL-SRPC-SRC to the translocator SEC61C SRCPC and SRC dissociation, no gene assigned.
- 2 H2O + 2 GTP + BGL_translocate_2 -> H+ + 2 phosphate + 2 GDP + BGL_translocate_3 in the cytoplasm. Biding of BGL-SRPC-SRC to the translocator SEC61C alternative SRCPC and SRC dissociation, no gene assigned.
- 927 ATP + 1854 H2O + 927 GTP + 23 Val-tRNA(Val) + 30 Ile-tRNA(Ile) + 43 Leu-tRNA(Leu) + 15 Trp-tRNA(Trp) + 11 Met-tRNA(Met) + Cys-tRNA(Cys) + 9 His-tRNA(His) + 29 Tyr-tRNA(Tyr) + 41 Ala-tRNA(Ala) + 19 Asn-tRNA(Asn) + 10 Gln-tRNA(Gln) + 26 Gly-tRNA(Gly) + 39 Lys-tRNA(Lys) + 31 Phe-tRNA(Phe) + 20 Pro-tRNA(Pro) + 22 Ser-tRNA(Ser) + 15 Thr-tRNA(Thr) + 20 Asp-tRNA(Asp) + 20 s_0428 + 39 s_0748 -> 1854 H+ + 927 ADP + 1854 phosphate + 927 GDP + 23 tRNA(Val), cytoplasmic + 30 tRNA(Ile), cytoplasmic + 43 tRNA(Leu), cytoplasmic + 15 tRNA(Trp), cytoplasmic + 11 tRNA(Met), cytoplasmic + tRNA(Cys), cytoplasmic + 9 tRNA(His), cytoplasmic + 29 tRNA(Tyr), cytoplasmic + 41 tRNA(Ala), cytoplasmic + 19 tRNA(Asn), cytoplasmic + 10 tRNA(Gln), cytoplasmic + 26 tRNA(Gly), cytoplasmic + 39 tRNA(Lys), cytoplasmic + 31 tRNA(Phe), cytoplasmic + 20 tRNA(Pro), cytoplasmic + 22 tRNA(Ser), cytoplasmic + 15 tRNA(Thr), cytoplasmic + 20 tRNA(Asp), cytoplasmic + 20 s_1583 + 39 s_1591 + BGL_peptide in the cytoplasm. r_BGL_peptide_translation, no gene assigned.